adenine and adenosine salvage II in an organism or community that the file does not name
Subsystem of GCA_000828055.2 (dienerlab/2026_strain_course), a genome-scale metabolic model of an organism or community that the file does not name. It holds 6 reactions and 5 genes.

reaction | equation | compartment | EC | gene rule | PMID
Adenosine ribohydrolase | H2O + Adenosine → Adenine + D-Ribose | cytosol | 3.2.2.1 | CP010523_2_2311 or CP010523_2_4356 | -
AMP:diphosphate phospho-D-ribosyltransferase | Adenine + PRPP → PPi + H+ + AMP | cytosol | 2.4.2.7 | CP010523_2_3931 or CP010523_2_4129 or CP010523_2_4241 | -
Adenosine ribohydrolase | H2O + Adenosine ⇌ Adenine + beta-D-Ribofuranose | cytosol | 3.2.2.1 | CP010523_2_2311 or CP010523_2_4356 | -
GMP:diphosphate 5-phospho-alpha-D-ribosyltransferase | PRPP + Guanine → PPi + H+ + GMP | cytosol | 2.4.2.7 | CP010523_2_3931 or CP010523_2_4129 or CP010523_2_4241 | -
1-(5'-Phosphoribosyl)-5-amino-4-imidazolecarboxamide:pyrophosphate phosphoribosyltransferase | PRPP + 5-Amino-4-imidazolecarboxyamide → PPi + H+ + AICAR | cytosol | 2.4.2.7 | CP010523_2_3931 | -
adenine phosphoribosyltransferase | PPi + H+ + AICAR ⇌ PRPP + C04051 | cytosol | 2.4.2.7 | CP010523_2_3931 | -